Cardiolipin Biosynthesis CL(14:0/20:2(11Z,14Z)/18:2(9Z,12Z)/22:5(4Z,7Z,10Z,13Z,16Z)) (SMP0631519)

Organism: Rattus norvegicus
Category: Metabolite Pathway / Metabolic
Propagated by homology from SMP02

Description:
Cardiolipin (CL) is an important component of the inner mitochondrial membrane where it constitutes about 20% of the total lipid composition. It is essential for the optimal function of numerous enzymes that are involved in mitochondrial energy metabolism (Wikipedia). Cardiolipin biosynthesis occurs mainly in the mitochondria, but there also exists an alternative synthesis route for CDP-diacylglycerol that takes place in the endoplasmic reticulum. This second route may supplement this pathway. All membrane-localized enzymes are coloured dark green in the image. First, dihydroxyacetone phosphate (or glycerone phosphate) from glycolysis is used by the cytosolic enzyme glycerol-3-phosphate dehydrogenase [NAD(+)] to synthesize sn-glycerol 3-phosphate. Second, the mitochondrial outer membrane enzyme glycerol-3-phosphate acyltransferase esterifies an acyl-group to the sn-1 position of sn-glycerol 3-phosphate to form 1-acyl-sn-glycerol 3-phosphate (lysophosphatidic acid or LPA). Third, the enzyme 1-acyl-sn-glycerol-3-phosphate acyltransferase converts LPA into phosphatidic acid (PA or 1,2-diacyl-sn-glycerol 3-phosphate) by esterifying an acyl-group to the sn-2 position of the glycerol backbone. PA is then transferred to the inner mitochondrial membrane to continue cardiolipin synthesis. Fourth, magnesium-dependent phosphatidate cytidylyltransferase catalyzes the conversion of PA into CDP-diacylglycerol. Fifth, CDP-diacylglycerol--glycerol-3-phosphate 3-phosphatidyltransferase synthesizes phosphatidylglycerophosphate (PGP). Sixth, phosphatidylglycerophosphatase and protein-tyrosine phosphatase dephosphorylates PGP to form phosphatidylglycerol (PG). Last, cardiolipin synthase catalyzes the synthesis of cardiolipin by transferring a phosphatidyl group from a second CDP-diacylglycerol to PG. It requires a divalent metal cation cofactor.

References:
PMID 15057822, PMID 22673903, PMID 15489334, PMID 15632090